Inositol phosphate metabolism in Enterococcus faecium 1231502
Subsystem of AGORA2 Enterococcus faecium 1231502, a genome-scale metabolic model of Enterococcus faecium 1231502, version 2.01. It holds 12 reactions and 15 genes.

1. 1-alpha-D-Galactosyl-myo-inositol galactohydrolase
   Galactinol + H2O <-> D-Galactose + myo-inositol  (cytosol)
   Genes: WP_002296814.1 or WP_002296810.1

2. inositol 2 dehydrogenase, EC 1.1.1.18
   myo-inositol + NAD+ -> 2-Inosose + H+ + NADH  (cytosol)
   Genes: (EFQG_RS14280 or EFQG_RS14275) or (WP_002302384.1 or WP_002302385.1)
   MetaNetX MNXR3109

3. 2-Inosose dehydratase, EC 4.2.1.44
   2-Inosose -> D-2,3-Diketo 4-deoxy-epi-inositol + H2O  (cytosol)
   Genes: EFQG_RS14285
   MetaNetX MNXR73960

4. D-2,3-Diketo 4-deoxy-epi-inositol dehydratase, EC 3.7.1
   D-2,3-Diketo 4-deoxy-epi-inositol + H2O -> 2-deoxy-5-keto-D-gluconic acid + H+  (cytosol)
   Genes: EFQG_RS14255
   MetaNetX MNXR87216

5. 5-deoxy-glucuronate isomerase (EC 5.3.1.-), EC 5.3.1.30
   5-Deoxy glucuronic acid <-> 2-deoxy-5-keto-D-gluconic acid  (cytosol)
   Genes: WP_002305507.1 or EFQG_RS14260
   MetaNetX MNXR18179

6. 2-Deoxy-5-Keto-D-gluconate kinase, EC 2.7.1.92
   ATP + 2-deoxy-5-keto-D-gluconic acid -> ADP + 6-phosphonato-5-dehydro-2-deoxy-D-gluconate(3-) + H+  (cytosol)
   Genes: (EFQG_RS14260 or WP_002305507.1) and EFQG_RS14250
   MetaNetX MNXR8291

7. D-2,3-Dikety 4-deoxy-epi-inisitol dehydratase, EC 3.7.1.22
   D-2,3-Diketo 4-deoxy-epi-inositol + H2O -> 5-Deoxy glucuronic acid + H+  (cytosol)
   Genes: EFQG_RS14255
   MetaNetX MNXR75503

8. ATP:1D-Myo-Inositol-1, 3, 4, 6-Tetrakisphosphate 5-Phosphotransferase, EC 2.7.1.140
   ATP + myo-inositol 1,3,4,6-tetrakisphosphate(8-) -> ADP + H+ + myo-inositol 1,3,4,5,6-pentakisphosphate(10-)  (cytosol)
   Genes: WP_002290553.1 or EFQG_RS20445
   Rhea 12720; KEGG R03478

9. Myo-Inositol 1-Phosphatase, EC 3.1.3.25
   H2O + 1D-myo-inositol 1-phosphate(2-) -> myo-inositol + phosphate  (cytosol)
   Genes: EFQG_RS07695
   Rhea 27673; KEGG R01185; MetaNetX MNXR101570

10. Myo-Inositol 3-Phosphatase, EC 3.1.3.25
   H2O + 1D-myo-inositol 3-phosphate(2-) -> myo-inositol + phosphate  (cytosol)
   Genes: EFQG_RS07695
   Rhea 30742; KEGG R01187; MetaNetX MNXR101574

11. Myo-Inositol 4-Phosphatase, EC 3.1.3.25
   H2O + 1D-myo-inositol 4-phosphate(2-) -> myo-inositol + phosphate  (cytosol)
   Genes: EFQG_RS07695
   Rhea 30738; KEGG R01186; MetaNetX MNXR101579

12. ATP:1-phosphatidyl-1D-myo-inositol-4-phosphate 5-phosphotransferase
   ATP + 1-phosphatidyl-1D-myo-inositol 4-phosphate(3-) <-> ADP + H+ + phosphatidylinositol 4,5-bisphosphate  (cytosol)
   Genes: E6A31_RS07445 [WP_002289138.1]

Genes: EFQG_RS14285, WP_002305507.1, EFQG_RS14260, WP_002296814.1, WP_002296810.1, EFQG_RS14250, EFQG_RS14255, WP_002290553.1, EFQG_RS20445, EFQG_RS14280, EFQG_RS14275, WP_002302384.1, WP_002302385.1, EFQG_RS07695, E6A31_RS07445